Biosynthesis of secondary metabolites - Alkalicella caledoniensis (part 2 of 2)
KEGG pathway acae01110
Organism: Alkalicella caledoniensis (Prokaryotes > Bacteria > Clostridia > Alkalicella)
The steps and any description are KEGG's general ones. This genome's genes are matched to them by orthology.

## Further reactions
* 2-(2'-Methylthio)ethylmalic acid <=> 3-(2'-Methylthio)ethylmalic acid (R08620, EC 4.2.1.170). Catalysed by 3-isopropylmalate/(R)-2-methylmalate dehydratase large subunit: HYG86_14505.
* D-Glycerate <=> 2-Phospho-D-glycerate. D-Glycerate + ATP <=> 2-Phospho-D-glycerate + ADP (R08572, EC 2.7.1.165). Catalysed by glycerate 2-kinase: HYG86_07335.
* 2-Phospho-D-glycerate <=> Phosphoenolpyruvate. 2-Phospho-D-glycerate <=> Phosphoenolpyruvate + H2O (R00658, EC 4.2.1.11). Catalysed by enolase 1/2/3: eno (HYG86_06175).
* 2-Phospho-D-glycerate <=> 3-Phospho-D-glycerate (R01518, EC 5.4.2.11, 5.4.2.12). Catalysed by 2,3-bisphosphoglycerate-dependent phosphoglycerate mutase: HYG86_07370; 2,3-bisphosphoglycerate-independent phosphoglycerate mutase: HYG86_06180.
* Ammonia <=> Carbamoyl phosphate. ATP + Ammonia + HCO3- <=> ADP + Carbamoyl phosphate + H2O (R00150, EC 2.7.2.2). Catalysed by carbamate kinase: arcC (HYG86_08025).
* Ammonia <=> L-Glutamine. L-Glutamine + H2O <=> L-Glutamate + Ammonia (R00256, EC 3.5.1.2, 6.3.5.5). Catalysed by glutaminase: glsA (HYG86_12950); carbamoyl-phosphate synthase large subunit: carB; carbamoyl-phosphate synthase small subunit: carA; phosphoribosylformylglycinamidine synthase subunit PurQ / glutaminase: purQ (HYG86_10985).
* ATP + Glycerol <=> ADP + sn-Glycerol 3-phosphate (R00847, EC 2.7.1.30). Catalysed by glycerol kinase: glpK (HYG86_07450).
* ADP <=> ATP. ATP + H2O <=> ADP + Orthophosphate (R00086, EC 3.6.1.15). Catalysed by nucleoside-triphosphatase: HYG86_14470.
* CDP-diacylglycerol <=> Phosphatidylserine. CDP-diacylglycerol + L-Serine <=> CMP + Phosphatidylserine (R01800, EC 2.7.8.8). Catalysed by CDP-diacylglycerol---serine O-phosphatidyltransferase: pssA (HYG86_08475).
* Phosphatidylserine <=> Phosphatidylethanolamine. Phosphatidylserine <=> Phosphatidylethanolamine + CO2 (R02055, EC 4.1.1.65). Catalysed by phosphatidylserine decarboxylase: HYG86_13105.
* Phosphatidate <=> CDP-diacylglycerol. CTP + Phosphatidate <=> Diphosphate + CDP-diacylglycerol (R01799, EC 2.7.7.41). Catalysed by phosphatidate cytidylyltransferase: HYG86_17565.
* Phosphatidate <=> 1-Acyl-sn-glycerol 3-phosphate. Phosphatidate + CoA <=> 1-Acyl-sn-glycerol 3-phosphate + Acyl-CoA (R02241, EC 2.3.1.51). Catalysed by 1-acyl-sn-glycerol-3-phosphate acyltransferase: HYG86_10205.
* 1,2-Diacyl-sn-glycerol <=> Phosphatidate. ATP + 1,2-Diacyl-sn-glycerol <=> ADP + Phosphatidate (R02240, EC 2.7.1.107). Catalysed by diacylglycerol kinase (ATP): HYG86_01605; diacylglycerol kinase (ATP): HYG86_12960.
* ADP <=> ATP. ATP + NDP <=> ADP + Nucleoside triphosphate (R00331, EC 2.7.4.6). Catalysed by nucleoside-diphosphate kinase: ndk (HYG86_01140).
* L-Ornithine <=> L-Glutamate 5-semialdehyde. L-Ornithine + 2-Oxoglutarate <=> L-Glutamate 5-semialdehyde + L-Glutamate (R00667, EC 2.6.1.13). Catalysed by ornithine--oxo-acid transaminase: HYG86_12980.
* S-Adenosylmethioninamine + Putrescine <=> Spermidine. S-Adenosylmethioninamine + Putrescine <=> 5'-Methylthioadenosine + Spermidine (R01920, EC 2.5.1.16). Catalysed by spermidine synthase: speE (HYG86_01775), speE (HYG86_10270).
* sn-Glycerol 3-phosphate <=> Glycerone phosphate. sn-Glycerol 3-phosphate + NAD+ <=> Glycerone phosphate + NADH + H+ (R00842, EC 1.1.1.94). Catalysed by glycerol-3-phosphate dehydrogenase (NAD(P)+): HYG86_01465.
* sn-Glycerol 3-phosphate <=> Glycerone phosphate. sn-Glycerol 3-phosphate + NADP+ <=> Glycerone phosphate + NADPH + H+ (R00844, EC 1.1.1.94). Catalysed by glycerol-3-phosphate dehydrogenase (NAD(P)+): HYG86_01465.
* sn-Glycerol 3-phosphate <=> Glycerone phosphate. sn-Glycerol 3-phosphate + FAD <=> Glycerone phosphate + FADH2 (R00848, EC 1.1.5.3). Catalysed by glycerol-3-phosphate dehydrogenase: HYG86_07445.
* sn-Glycerol 3-phosphate <=> 1-Acyl-sn-glycerol 3-phosphate. Acyl phosphate + sn-Glycerol 3-phosphate <=> 1-Acyl-sn-glycerol 3-phosphate + Orthophosphate (R12241, EC 2.3.1.275). Catalysed by acyl phosphate:glycerol-3-phosphate acyltransferase: plsY (HYG86_01470), HYG86_15525.
* D-Ribulose 5-phosphate <=> D-Xylulose 5-phosphate (R01529, EC 5.1.3.1). Catalysed by ribulose-phosphate 3-epimerase: HYG86_17020.
* D-Fructose 6-phosphate <=> D-Fructose 1,6-bisphosphate. ATP + D-Fructose 6-phosphate <=> ADP + D-Fructose 1,6-bisphosphate (R00756, EC 2.7.1.11). Catalysed by 6-phosphofructokinase 1: pfkA (HYG86_13145).
* D-Fructose 1,6-bisphosphate <=> Glycerone phosphate + D-Glyceraldehyde 3-phosphate (R01068, EC 4.1.2.13). Catalysed by fructose-bisphosphate aldolase, class II: fba (HYG86_07890).
* D-Glyceraldehyde 3-phosphate <=> Glycerone phosphate (R01015, EC 5.3.1.1). Catalysed by triosephosphate isomerase (TIM): HYG86_06185.
* D-Glyceraldehyde 3-phosphate <=> 3-Phospho-D-glyceroyl phosphate. D-Glyceraldehyde 3-phosphate + Orthophosphate + NAD+ <=> 3-Phospho-D-glyceroyl phosphate + NADH + H+ (R01061, EC 1.2.1.12, 1.2.1.59). Catalysed by glyceraldehyde 3-phosphate dehydrogenase (phosphorylating): gap (HYG86_06195); glyceraldehyde-3-phosphate dehydrogenase (NAD(P)+) (phosphorylating): HYG86_10960.
* D-Glyceraldehyde 3-phosphate <=> 3-Phospho-D-glyceroyl phosphate. D-Glyceraldehyde 3-phosphate + Orthophosphate + NADP+ <=> 3-Phospho-D-glyceroyl phosphate + NADPH + H+ (R01063, EC 1.2.1.59). Catalysed by glyceraldehyde-3-phosphate dehydrogenase (NAD(P)+) (phosphorylating): HYG86_10960.
* D-Glyceraldehyde 3-phosphate + D-Fructose 6-phosphate <=> D-Erythrose 4-phosphate + D-Xylulose 5-phosphate. D-Fructose 6-phosphate + D-Glyceraldehyde 3-phosphate <=> D-Erythrose 4-phosphate + D-Xylulose 5-phosphate (R01067, EC 2.2.1.1). Catalysed by transketolase: HYG86_06520, HYG86_06525, HYG86_14215, HYG86_14220.
* D-Glyceraldehyde 3-phosphate + Sedoheptulose 7-phosphate <=> D-Xylulose 5-phosphate + D-Ribose 5-phosphate. Sedoheptulose 7-phosphate + D-Glyceraldehyde 3-phosphate <=> D-Ribose 5-phosphate + D-Xylulose 5-phosphate (R01641, EC 2.2.1.1). Catalysed by transketolase: HYG86_06520, HYG86_06525, HYG86_14215, HYG86_14220.
* D-Ribose 5-phosphate <=> 5-Phospho-alpha-D-ribose 1-diphosphate. ATP + D-Ribose 5-phosphate <=> AMP + 5-Phospho-alpha-D-ribose 1-diphosphate (R01049, EC 2.7.6.1). Catalysed by ribose-phosphate pyrophosphokinase: HYG86_03105, HYG86_08860.
* D-Ribose 5-phosphate <=> D-Ribulose 5-phosphate (R01056, EC 5.3.1.6). Catalysed by ribose 5-phosphate isomerase B: rpiB (HYG86_10490).
* D-Glyceraldehyde 3-phosphate + Sedoheptulose 7-phosphate <=> D-Erythrose 4-phosphate + D-Fructose 6-phosphate. Sedoheptulose 7-phosphate + D-Glyceraldehyde 3-phosphate <=> D-Erythrose 4-phosphate + D-Fructose 6-phosphate (R08575, EC 2.2.1.2). Catalysed by transaldolase: fsa (HYG86_10345).
* D-Fructose 6-phosphate <=> D-Fructose 1,6-bisphosphate. D-Fructose 1,6-bisphosphate + H2O <=> D-Fructose 6-phosphate + Orthophosphate (R00762, EC 3.1.3.11). Catalysed by fructose-1,6-bisphosphatase II: glpX (HYG86_10340), glpX (HYG86_10350).
* 2-Oxoadipate <=> Glutaryl-CoA. 2-Oxoadipate + CoA + NAD+ <=> Glutaryl-CoA + CO2 + NADH + H+ (R01933, EC 1.2.1.-). Catalysed by dihydrolipoyl dehydrogenase: lpdA.
* S-Adenosyl-L-methionine <=> S-Adenosylmethioninamine. S-Adenosyl-L-methionine + H+ <=> S-Adenosylmethioninamine + CO2 (R00178, EC 4.1.1.50). Catalysed by S-adenosylmethionine decarboxylase: speD (HYG86_15335), speD (HYG86_15355).
* 2,3,4,5-Tetrahydrodipicolinate <=> N-Acetyl-L-2-amino-6-oxopimelate. 2,3,4,5-Tetrahydrodipicolinate + Acetyl-CoA + H2O <=> N-Acetyl-L-2-amino-6-oxopimelate + CoA (R04364, EC 2.3.1.89). Catalysed by tetrahydrodipicolinate N-acetyltransferase: dapD (HYG86_01010).
* L-Arginine <=> Urea + L-Ornithine. L-Arginine + H2O <=> L-Ornithine + Urea (R00551, EC 3.5.3.1). Catalysed by arginase: rocF (HYG86_08040).
* L-Arginine <=> L-Citrulline. L-Arginine + H2O <=> L-Citrulline + Ammonia (R00552, EC 3.5.3.6). Catalysed by arginine deiminase: HYG86_08035, HYG86_10660.
* L-Arginine <=> Agmatine. L-Arginine <=> Agmatine + CO2 (R00566, EC 4.1.1.19). Catalysed by arginine decarboxylase: HYG86_05710.
* Agmatine <=> Putrescine. Agmatine + H2O <=> Putrescine + Urea (R01157, EC 3.5.3.11). Catalysed by agmatinase: speB (HYG86_10275).
* (S)-Malate <=> Fumarate. (S)-Malate <=> Fumarate + H2O (R01082, EC 4.2.1.2). Catalysed by fumarate hydratase subunit alpha: HYG86_02355; fumarate hydratase subunit beta: HYG86_02350; fumarate hydratase, class II: fumC (HYG86_10240).
* alpha-D-Glucose 6-phosphate <=> beta-D-Glucose 6-phosphate (R02739, EC 5.3.1.9). Catalysed by glucose-6-phosphate isomerase: HYG86_12825.
* D-Glucono-1,5-lactone 6-phosphate <=> 6-Phospho-D-gluconate. D-Glucono-1,5-lactone 6-phosphate + H2O <=> 6-Phospho-D-gluconate (R02035, EC 3.1.1.31). Catalysed by 6-phosphogluconolactonase: HYG86_10030.
* 6-Phospho-D-gluconate <=> D-Ribulose 5-phosphate. 6-Phospho-D-gluconate + NADP+ <=> D-Ribulose 5-phosphate + CO2 + NADPH + H+ (R01528, EC 1.1.1.44). Catalysed by 6-phosphogluconate dehydrogenase: gndA (HYG86_05285).
* 6-Phospho-D-gluconate <=> D-Ribulose 5-phosphate. 6-Phospho-D-gluconate + NAD+ <=> D-Ribulose 5-phosphate + CO2 + NADH + H+ (R10221, EC 1.1.1.343). Catalysed by 6-phosphogluconate dehydrogenase: gndA.
* alpha-D-Glucose 6-phosphate <=> beta-D-Fructose 6-phosphate (R02740, EC 5.3.1.9). Catalysed by glucose-6-phosphate isomerase: HYG86_12825.
* alpha-D-Glucose 6-phosphate <=> D-Fructose 6-phosphate (R13199, EC 5.3.1.9). Catalysed by glucose-6-phosphate isomerase: HYG86_12825.
* D-Glucose 6-phosphate <=> D-Glucose. ATP + D-Glucose <=> ADP + D-Glucose 6-phosphate (R00299, EC 2.7.1.2). Catalysed by glucokinase: HYG86_06240.
* D-Gluconic acid <=> 6-Phospho-D-gluconate. ATP + D-Gluconic acid <=> ADP + 6-Phospho-D-gluconate (R01737, EC 2.7.1.12). Catalysed by gluconokinase: HYG86_05280.
* D-Glucose 6-phosphate <=> D-Fructose 6-phosphate (R00771, EC 5.3.1.9). Catalysed by glucose-6-phosphate isomerase: HYG86_12825.
* Starch <=> D-Glucose 1-phosphate. Starch + Orthophosphate <=> Amylose + D-Glucose 1-phosphate (R02111, EC 2.4.1.1). Catalysed by glycogen phosphorylase: HYG86_12185; 4-alpha-glucanotransferase: malQ (HYG86_12180); pullulanase: pulA (HYG86_12855).
* Starch <=> Maltose + Dextrin. Starch <=> Dextrin + Maltose (R02112, EC 3.2.1.1). Catalysed by alpha-amylase: HYG86_03030.
* Maltodextrin <=> Maltose. Maltodextrin + H2O <=> Maltose (R11262, EC 3.2.1.1). Catalysed by alpha-amylase: HYG86_03030.
* L-Threonine <=> Glycine. L-Threonine <=> Glycine + Acetaldehyde (R00751, EC 4.1.2.48). Catalysed by threonine aldolase: ltaE (HYG86_13070), HYG86_15070.
* L-Threonine <=> 2-Oxobutanoate. L-Threonine <=> 2-Oxobutanoate + Ammonia (R00996, EC 4.3.1.19). Catalysed by threonine dehydratase: HYG86_08875.
* Aminofructose 6-phosphate <=> Iminoerythrose 4-phosphate. Aminofructose 6-phosphate + D-Ribose 5-phosphate <=> Iminoerythrose 4-phosphate + Sedoheptulose 7-phosphate (R06590, EC 2.2.1.1). Catalysed by transketolase: HYG86_06520, HYG86_06525, HYG86_14215, HYG86_14220.
* AMP <=> ADP. ATP + AMP <=> 2 ADP (R00127, EC 2.7.4.3). Catalysed by adenylate kinase: HYG86_08200.
* IMP <=> 1-(5'-Phosphoribosyl)-5-formamido-4-imidazolecarboxamide. IMP + H2O <=> 1-(5'-Phosphoribosyl)-5-formamido-4-imidazolecarboxamide (R01127, EC 3.5.4.10). Catalysed by phosphoribosylaminoimidazolecarboxamide formyltransferase / IMP cyclohydrolase: purH (HYG86_11010).
* IMP <=> Xanthosine 5'-phosphate. IMP + NAD+ + H2O <=> Xanthosine 5'-phosphate + NADH + H+ (R01130, EC 1.1.1.205). Catalysed by IMP dehydrogenase: guaB (HYG86_09370).
* Xanthosine 5'-phosphate <=> Xanthine. Xanthosine 5'-phosphate + Diphosphate <=> Xanthine + 5-Phospho-alpha-D-ribose 1-diphosphate (R02142, EC 2.4.2.22, 2.4.2.8). Catalysed by hypoxanthine phosphoribosyltransferase: hpt (HYG86_08745); xanthine phosphoribosyltransferase: HYG86_02925.
* Xanthosine 5'-phosphate <=> Xanthosine. Xanthosine 5'-phosphate + H2O <=> Xanthosine + Orthophosphate (R02719, EC 3.1.3.5). Catalysed by 5'/3'-nucleotidase: surE (HYG86_01070).
* Xanthosine <=> Xanthine. Xanthosine + Orthophosphate <=> Xanthine + alpha-D-Ribose 1-phosphate (R02297, EC 2.4.2.1). Catalysed by purine-nucleoside phosphorylase: HYG86_16160, HYG86_16165; purine-nucleoside phosphorylase: deoD (HYG86_11780).
* L-Asparagine <=> L-Aspartate. ATP + L-Aspartate + Ammonia <=> AMP + Diphosphate + L-Asparagine (R00483, EC 6.3.1.1). Catalysed by aspartate--ammonia ligase: HYG86_03790.
* L-Asparagine <=> L-Aspartate. ATP + L-Aspartate + L-Glutamine + H2O <=> AMP + Diphosphate + L-Asparagine + L-Glutamate (R00578, EC 6.3.5.4). Catalysed by asparagine synthase (glutamine-hydrolysing): asnB (HYG86_07195), asnB (HYG86_13660).
* Ethanol <=> Acetaldehyde. Ethanol + NAD+ <=> Acetaldehyde + NADH + H+ (R00754, EC 1.1.1.1). Catalysed by S-(hydroxymethyl)glutathione dehydrogenase / alcohol dehydrogenase: HYG86_03720; alcohol dehydrogenase: HYG86_11145.
* 5-Phosphoribosylamine <=> 5-Phospho-alpha-D-ribose 1-diphosphate. 5-Phosphoribosylamine + Diphosphate + L-Glutamate <=> L-Glutamine + 5-Phospho-alpha-D-ribose 1-diphosphate + H2O (R01072, EC 2.4.2.14). Catalysed by amidophosphoribosyltransferase: HYG86_10995.
* L-Leucine <=> 4-Methyl-2-oxopentanoate. L-Leucine + H2O + NAD+ <=> 4-Methyl-2-oxopentanoate + Ammonia + NADH + H+ (R01088, EC 1.4.1.9). Catalysed by leucine dehydrogenase: HYG86_16045, HYG86_16060.
* Butanoyl-CoA <=> Crotonoyl-CoA. Butanoyl-CoA + FAD <=> FADH2 + Crotonoyl-CoA (R01175, EC 1.3.8.1). Catalysed by butyryl-CoA dehydrogenase: HYG86_03470.
* beta-D-Glucose <=> beta-D-Glucose 6-phosphate. ATP + beta-D-Glucose <=> ADP + beta-D-Glucose 6-phosphate (R01600, EC 2.7.1.2). Catalysed by glucokinase: HYG86_06240.
* Apo-[acyl-carrier protein] <=> Acyl-carrier protein. CoA + Apo-[acyl-carrier protein] <=> Adenosine 3',5'-bisphosphate + Acyl-carrier protein (R01625, EC 2.7.8.7). Catalysed by holo-[acyl-carrier protein] synthase: HYG86_07160.
* alpha-D-Glucose <=> alpha-D-Glucose 6-phosphate. ATP + alpha-D-Glucose <=> ADP + alpha-D-Glucose 6-phosphate (R01786, EC 2.7.1.2). Catalysed by glucokinase: HYG86_06240.
* N-Acetylornithine <=> N-Acetyl-L-glutamate 5-semialdehyde. N-Acetylornithine + 2-Oxoglutarate <=> N-Acetyl-L-glutamate 5-semialdehyde + L-Glutamate (R02283, EC 2.6.1.11). Catalysed by acetylornithine/N-succinyldiaminopimelate aminotransferase: HYG86_01005.
* Prunasin <=> Mandelonitrile. Prunasin + H2O <=> Mandelonitrile + D-Glucose (R02558, EC 3.2.1.21). Catalysed by beta-glucosidase: HYG86_01245.
* Prunasin <=> Amygdalin. Prunasin + D-Glucose <=> Amygdalin + H2O (R02985, EC 3.2.1.21). Catalysed by beta-glucosidase: HYG86_01245.
* (S)-3-Hydroxybutanoyl-CoA <=> Crotonoyl-CoA. (S)-3-Hydroxybutanoyl-CoA <=> Crotonoyl-CoA + H2O (R03026, EC 4.2.1.150). Catalysed by short-chain-enoyl-CoA hydratase: HYG86_03485.
* (S)-2-Methylbutanoyl-CoA <=> 2-Methylbut-2-enoyl-CoA. (S)-2-Methylbutanoyl-CoA + Acceptor <=> 2-Methylbut-2-enoyl-CoA + Reduced acceptor (R03172, EC 1.3.8.1). Catalysed by butyryl-CoA dehydrogenase: HYG86_03470.
* 5-Phosphoribosylamine <=> 5'-Phosphoribosylglycinamide. ATP + 5-Phosphoribosylamine + Glycine <=> ADP + Orthophosphate + 5'-Phosphoribosylglycinamide (R04144, EC 6.3.4.13). Catalysed by phosphoribosylamine---glycine ligase: purD (HYG86_11015).
* 5'-Phosphoribosylglycinamide <=> 5'-Phosphoribosyl-N-formylglycinamide. 10-Formyltetrahydrofolate + 5'-Phosphoribosylglycinamide <=> Tetrahydrofolate + 5'-Phosphoribosyl-N-formylglycinamide (R04325, EC 2.1.2.2). Catalysed by phosphoribosylglycinamide formyltransferase 1: HYG86_11005.
* 5'-Phosphoribosyl-N-formylglycinamide <=> 2-(Formamido)-N1-(5'-phosphoribosyl)acetamidine. ATP + 5'-Phosphoribosyl-N-formylglycinamide + L-Glutamine + H2O <=> ADP + Orthophosphate + 2-(Formamido)-N1-(5'-phosphoribosyl)acetamidine + L-Glutamate (R04463, EC 6.3.5.3). Catalysed by phosphoribosylformylglycinamidine synthase subunit PurS: purS (HYG86_10980); phosphoribosylformylglycinamidine synthase subunit PurQ / glutaminase: purQ; phosphoribosylformylglycinamidine synthase subunit PurL: purL (HYG86_10990).
* 2-(Formamido)-N1-(5'-phosphoribosyl)acetamidine <=> Aminoimidazole ribotide. ATP + 2-(Formamido)-N1-(5'-phosphoribosyl)acetamidine <=> ADP + Orthophosphate + Aminoimidazole ribotide (R04208, EC 6.3.3.1). Catalysed by phosphoribosylformylglycinamidine cyclo-ligase: HYG86_11000.
* Aminoimidazole ribotide <=> 5-Carboxyamino-1-(5-phospho-D-ribosyl)imidazole. ATP + Aminoimidazole ribotide + HCO3- <=> ADP + Orthophosphate + 5-Carboxyamino-1-(5-phospho-D-ribosyl)imidazole (R07404, EC 6.3.4.18). Catalysed by 5-(carboxyamino)imidazole ribonucleotide synthase: purK (HYG86_06610).
* 5-Carboxyamino-1-(5-phospho-D-ribosyl)imidazole <=> 1-(5-Phospho-D-ribosyl)-5-amino-4-imidazolecarboxylate (R07405, EC 5.4.99.18). Catalysed by 5-(carboxyamino)imidazole ribonucleotide mutase: purE (HYG86_06615).
* 1-(5-Phospho-D-ribosyl)-5-amino-4-imidazolecarboxylate <=> 1-(5'-Phosphoribosyl)-5-amino-4-(N-succinocarboxamide)-imidazole. ATP + 1-(5-Phospho-D-ribosyl)-5-amino-4-imidazolecarboxylate + L-Aspartate <=> ADP + Orthophosphate + 1-(5'-Phosphoribosyl)-5-amino-4-(N-succinocarboxamide)-imidazole (R04591, EC 6.3.2.6). Catalysed by phosphoribosylaminoimidazole-succinocarboxamide synthase: HYG86_10975.
* 1-(5'-Phosphoribosyl)-5-amino-4-(N-succinocarboxamide)-imidazole <=> 1-(5'-Phosphoribosyl)-5-amino-4-imidazolecarboxamide. 1-(5'-Phosphoribosyl)-5-amino-4-(N-succinocarboxamide)-imidazole <=> Fumarate + 1-(5'-Phosphoribosyl)-5-amino-4-imidazolecarboxamide (R04559, EC 4.3.2.2). Catalysed by adenylosuccinate lyase: HYG86_10970.
* 1-(5'-Phosphoribosyl)-5-amino-4-imidazolecarboxamide <=> 1-(5'-Phosphoribosyl)-5-formamido-4-imidazolecarboxamide. 10-Formyltetrahydrofolate + 1-(5'-Phosphoribosyl)-5-amino-4-imidazolecarboxamide <=> Tetrahydrofolate + 1-(5'-Phosphoribosyl)-5-formamido-4-imidazolecarboxamide (R04560, EC 2.1.2.3). Catalysed by phosphoribosylaminoimidazolecarboxamide formyltransferase / IMP cyclohydrolase: purH.
* UDP-glucose <=> D-Glucose 1-phosphate. UTP + D-Glucose 1-phosphate <=> Diphosphate + UDP-glucose (R00289, EC 2.7.7.9). Catalysed by UTP--glucose-1-phosphate uridylyltransferase: HYG86_00540.
* D-Fructose <=> D-Fructose 6-phosphate. ATP + D-Fructose <=> ADP + D-Fructose 6-phosphate (R00760, EC 2.7.1.4). Catalysed by fructokinase: HYG86_04270.
* Sucrose <=> D-Fructose. Sucrose + H2O <=> D-Fructose + D-Glucose (R00801, EC 3.2.1.20). Catalysed by alpha-glucosidase: HYG86_12175.
* Enzyme N6-(dihydrolipoyl)lysine + NAD+ <=> Enzyme N6-(lipoyl)lysine + NADH + H+ (R07618, EC 1.8.1.4). Catalysed by dihydrolipoyl dehydrogenase: lpdA.
* Sinigrin-6-phosphate + H2O <=> Allyl isothiocyanate + Sulfate + D-Glucose 6-phosphate (R13792, EC 3.2.1.86). Catalysed by 6-phospho-beta-glucosidase: HYG86_04335, HYG86_07520, ascB (HYG86_11885).

## Other genes on the map
* HYG86_16330: pyruvate, phosphate dikinase [K01006; EC 2.7.9.1]
* plsX (HYG86_17145): phosphate acyltransferase PlsX [K03621; EC 2.3.1.274]
* HYG86_00830: SH3 domain-containing protein [K23989; EC 3.2.1.96]

## Modules complete in this genome
* Lysine biosynthesis, DAP aminotransferase pathway, aspartate => lysine (M00527)
* Cysteine biosynthesis, serine => cysteine (M00021)
* C10-C20 isoprenoid biosynthesis, bacteria (M00364)
* C5 isoprenoid biosynthesis, non-mevalonate pathway (M00096)
